ModelinRefCondition_acald (SystemsBioinformatics/cbmpy): genome-scale metabolic model of an organism or community that the file does not name
File ModelinRefCondition_acald.xml in the GitHub repository SystemsBioinformatics/cbmpy.
Model "FAMESynFBAModel_5a03c09ddb57799ed03435916b9114e0" (cbmpy_fbc_model) generated with CBMPy (0.7.3.346) on Sun, 14 Aug 2016 00:00:58.

The model has 905 reactions, 817 metabolites and 0 genes. Metabolites by compartment: cytosol 696, periplasm 59, extracellular space 52, thylakoid lumen 10.
The model file names no subsystems; reactions are grouped by the subsystem or pathway that their identifiers have in BiGG, VMH, KEGG or MetaCyc, so a group may be only a fragment of its pathway.

Subsystems (reactions, genes):
- Cell Envelope Biosynthesis: 70, 0
- Cofactor and Prosthetic Group Biosynthesis: 67, 0
- Exchange and demand reactions: 61, 0
- Reactions with no subsystem: 47, 0
- Transport, Outer Membrane Porin: 44, 0
- Nucleotide Salvage Pathway: 40, 0
- Transport: 35, 0
- Arginine and proline metabolism: 34, 0
- Fatty acid biosynthesis: 30, 0
- Glycerophospholipid metabolism: 24, 0
- Transport, Inner Membrane: 23, 0
- Galactolipids metabolism: 23, 0
- Glycolysis / Gluconeogenesis: 22, 0
- Alternate Carbon Metabolism: 19, 0
- Tyrosine, Tryptophan, and Phenylalanine Metabolism: 19, 0
- tRNA charging: 19, 0
- Porphyrin and chlorophyll metabolism: 19, 0
- Purine and Pyrimidine Biosynthesis: 17, 0
- Oxidative Phosphorylation: 16, 0
- Valine, leucine, and isoleucine metabolism: 14, 0
- Carotenoid biosynthesis: 13, 0
- Pentose phosphate pathway: 12, 0
- Folate Metabolism: 12, 0
- Photosynthesis: 11, 0
- Inorganic Ion Transport and Metabolism: 11, 0
- Sulfolipid Biosynthesis: 10, 0
- Histidine metabolism: 10, 0
- Threonine and Lysine Metabolism: 10, 0
- Citric Acid Cycle: 7, 0
- Ubiquinone and other pterpenoids biosynthesis: 7, 0
- Alanine and Aspartate Metabolism: 6, 0
- Cysteine Metabolism: 6, 0
- Glutamate metabolism: 6, 0
- Lipopolysaccharide Biosynthesis / Recycling: 5, 0
- Pyruvate metabolism: 5, 0
- Glyoxylate and dicarboxylate metabolism: 5, 0
- Nitrogen metabolism: 5, 0
- Methionine Metabolism: 5, 0
- Vitamins and Cofactor Biosynthesis: 4, 0
- Riboflavin metabolism: 3, 0
- Starch and sucrose metabolism: 3, 0
- Fructose and mannose metabolism: 3, 0
- Terpenoid backbone biosynthesis: 3, 0
- Methylglyoxal Metabolism: 3, 0
- Anaplerotic Reactions: 3, 0
- Membrane Lipid Metabolism: 3, 0
- Peptidoglycan biosynthesis: 2, 0
- Vitamin B6 metabolism: 2, 0
- Butanoate metabolism: 2, 0
- Glyoxylate Metabolism: 2, 0
- Cofactor biosynthesis: Vitamin B12: 2, 0
- Heme Degradation: 2, 0
- PHB byosynthesis: 2, 0
- Nucleotides: 2, 0
- cyanophycin metabolism: 2, 0
- Central Metabolism: 2, 0
- Steroid biosynthesis: 2, 0
- Purine metabolism: 2, 0
- NAD Metabolism: 2, 0
- Pyrimidine metabolism: 2, 0
- Gluconeogenesis: 2, 0
- Glycine, serine, alanine, and threonine metabolism: 2, 0
- Polyprenyl Metabolism: 2, 0
- Glycogen and sucrose metabolism: 2, 0
- Tyrosine metabolism: 2, 0
- Folate biosynthesis: 2, 0
- Galactose metabolism: 2, 0
- Glutathione metabolism: 2, 0
- Glycine and Serine Metabolism: 2, 0
- Purine synthesis: 2, 0
- Transport: Thylakoid Membrane: 2, 0
- Nucleotide Metabolism: 1, 0
- Tetrahydrobiopterin: 1, 0
- ROS Detoxification: 1, 0
- Respiration: 1, 0
- Carbon fixation: 1, 0
- TCA cycle: 1, 0
- Amino Acid Metabolism: 1, 0
- Sulfur Cysteine and methionine metabolism: 1, 0
- Sterol Metabolism: 1, 0
- beta-Alanine metabolism: 1, 0
- Pyridoxine Metabolism: 1, 0
- Hydrogen production: 1, 0
- Phenylalanine metabolism: 1, 0
- Transport, Outer Membrane: 1, 0
- Cholesterol metabolism: 1, 0
- Thiamin Biosynthesis: 1, 0
- Thiamine metabolism: 1, 0
- CoA Biosynthesis: 1, 0
- Transport, extracellular: 1, 0
- Urea cycle/amino group metabolism: 1, 0
- Calvin cycle/Pentose phosphate pathway: 1, 0
- Biomass and maintenance functions: 1, 0
- IMP Biosynthesis: 1, 0
- Transport, ABC system: 1, 0
- Vitamin B12 metabolism: 1, 0
- COA SYNTHESIS: 1, 0
- Tryptophan metabolism: 1, 0
- Peptidoglycan Metabolism: 1, 0
- Cofactor and Prosthetic Group Biosynthesis, Porphyrin and Chlorophyll Metabolism: 1, 0
- Heme synthesis: 1, 0
- Inositol phosphate metabolism: 1, 0
- Terpenoid Biosynthesis: 1, 0
- Phenylalanine, tyrosine and tryptophan biosynthesis: 1, 0
- Glycerolipid metabolism: 1, 0
- Phylloquinone biosynthesis: 1, 0
- Glycine, serine and threonine metabolism: 1, 0
- Methionine and cysteine metabolism: 1, 0
- UREA CYCLE: 1, 0
- Photorespiration/Glyoxylate Degredation: 1, 0
- Aminosugar metabolism: 1, 0
- Carbohydrate Metabolism: 1, 0

Biomass reaction BiomassLipid: 0.13211 Digalactosyl-diacylglycerol(n-C16) + 0.009757 Digalactosyl-diacylglycerol(n-C16_1) + 0.00226 Digalactosyl-diacylglycerol(n-C18_0) + 0.002953 Digalactosyl-diacylglycerol(n-C18_1) + 0.002953 Digalactosyl-diacylglycerol(n-C18_1) + 0.033727 Digalactosyl-diacylglycerol(n-C18_2) + 0.073361 Digalactosyl-diacylglycerol(n-C18_3) + 0.000963 Digalactosyl-diacylglycerol(n-C18_3) + 0.00398 Digalactosyl-diacylglycerol(n-C18_4) + 0.192938 1,2-Diacyl-3-beta-D-galactosyl-sn-glycerol (n-C16) + 0.01123 1,2-Diacyl-3-beta-D-galactosyl-sn-glycerol (n-C16_1) + 0.000497 1,2-Diacyl-3-beta-D-galactosyl-sn-glycerol (n-C18_0) + 0.004602 1,2-Diacyl-3-beta-D-galactosyl-sn-glycerol (n-C18_1) + 0.004602 1,2-Diacyl-3-beta-D-galactosyl-sn-glycerol (n-C18_1) + 0.061434 1,2-Diacyl-3-beta-D-galactosyl-sn-glycerol (n-C18_2) + 0.091587 1,2-Diacyl-3-beta-D-galactosyl-sn-glycerol (n-C18_3) + 0.00046 1,2-Diacyl-3-beta-D-galactosyl-sn-glycerol (n-C18_3) + 0.002761 1,2-Diacyl-3-beta-D-galactosyl-sn-glycerol (n-C18_4) + 0.05087 Phosphatidylglycerol (dihexadecanoyl, n-C16_0) + 0.000867 Phosphatidylglycerol (dihexadec-9-enoyl, n-C16_1) + 0.001744 Phosphatidylglycerol (dioctadecanoyl, n-C18_0) + 0.003246 Phosphatidylglycerol (dioctadec-9-enoyl, n-C18_1) + 0.003246 Phosphatidylglycerol (dioctadec-enoyl, n-C18_1) + 0.032967 Phosphatidylglycerol (dioctadec-9-12-dienoyl, n-C18_2) + 6e-06 Phosphatidylglycerol (dioctadec-6-9-12-trienoyl, n-C18_3) + 0.008236 Phosphatidylglycerol (dioctadec-9-12-15-trienoyl, n-C18_3) + 6e-06 Phosphatidylglycerol (dioctadec-6-9-12-15-tetraenoyl, n-C18_4) + 0.151958 Sulfoquinovosyldiacylglycerol (n-C16_0) + 0.017555 Sulfoquinovosyldiacylglycerol (n-C16_1) + 0.003336 Sulfoquinovosyldiacylglycerol (n-C18_0) + 0.01952 Sulfoquinovosyldiacylglycerol (n-C18_1) + 0.01952 Sulfoquinovosyldiacylglycerol (n-C18_1) + 0.051887 Sulfoquinovosyldiacylglycerol (n-C18_2) + 0.001606 Sulfoquinovosyldiacylglycerol (n-C18_3) + 0.002224 Sulfoquinovosyldiacylglycerol (n-C18_3) + 6e-06 Sulfoquinovosyldiacylglycerol (n-C18_4) => Biomass Lipid

Biomass reaction BiomassProtein: 0.0849442 L-Alanine + 0.050423 L-Arginine + 0.0405602 L-Asparagine + 0.050323 L-Aspartate + 0.00996374 L-Cysteine + 0.0556556 L-Glutamine + 0.0605881 L-Glutamate + 0.0738726 Glycine + 0.018619 L-Histidine + 0.0628011 L-Isoleucine + 0.114131 L-Leucine + 0.0418688 L-Lysine + 0.0196255 L-Methionine + 0.040158 L-Phenylalanine + 0.0513274 L-Proline + 0.0580707 L-Serine + 0.0549512 L-Threonine + 0.0154991 L-Tryptophan + 0.0291865 L-Tyrosine + 0.0674315 L-Valine + 4.32 ATP + 4.32 H2O => 4.32 ADP + 4.32 Phosphate + 4.32 H+ + Biomass Protein